Smeli (uditakankananonononono/mega27-02-virtual-cell): Nucleotides and nucleic acids
Organism: Sinorhizobium meliloti 1021
6 reactions and 5 genes.
The model file names no subsystems; reactions are grouped by the subsystem or pathway that their identifiers have in BiGG, VMH, KEGG or MetaCyc, so a group may be only a fragment of its pathway.

- 3 AMP + H2O ⇌ Adenosine + Phosphate in the cytosol. 3  nucleotidase  3  AMP (EC 3.1.3.6), encoded by SMc04449.
- 3 UMP + H2O ⇌ Phosphate + Uridine in the cytosol. 3  nucleotidase  3  UMP (EC 3.1.3.6), encoded by SMc04449.
- 3 CMP + H2O ⇌ Cytidine + Phosphate in the cytosol. 3  nucleotidase  3  cMP (EC 3.1.3.6), encoded by SMc04449.
- Guanosine 3 phosphate + H2O ⇌ Guanosine + Phosphate in the cytosol. 3  nucleotidase  guanosine 3  phosphate (EC 3.1.3.6), encoded by SMc04449.
- ATP + N2-Formyl-N1-(5-phospho-D-ribosyl)glycinamide + L-Glutamine + H2O → ADP + 2-(Formamido)-N1-(5-phospho-D-ribosyl)acetamidine + L-Glutamate + 2 H+ + Phosphate in the cytosol. Phosphoribosylformylglycinamidine synthase (EC 6.3.5.3), encoded by SMc00488 and SMc00493.
- 2 H2O + O2 + Urate → Allantoin + CO2 + Hydrogen peroxide in the cytosol. Uricase (EC 1.7.3.3), encoded by SMa1652 and SMc02891.

Genes: SMc04449, SMc00488, SMc00493, SMa1652, SMc02891